One subsystem of Lactobacillus paracasei strain DPC4536 (Tjmoutinho/Lactobacillus), a genome-scale metabolic model of Lacticaseibacillus paracasei: 11 reactions and 14 genes.
The model file names no subsystems; reactions are grouped by the subsystem or pathway that their identifiers have in BiGG, VMH, KEGG or MetaCyc, so a group may be only a fragment of its pathway.

1. ATP:alpha-D-glucose-1-phosphate adenylyltransferase, EC 2.7.7.27
   ATP + Glucose-1-phosphate <-> PPi + ADPglucose  (cytosol)
   Genes: 1597__SBML_DOTsSBML_DOT__peg_._1307 and 1597__SBML_DOTsSBML_DOT__peg_._1308

2. alpha,alpha-Trehalose:orthophosphate beta-D-glucosyltransferase, EC 2.4.1.64
   Phosphate + TRHL <-> D-Glucose + beta-D-Glucose 1-phosphate  (cytosol)
   Genes: 1597__SBML_DOTsSBML_DOT__peg_._893

3. Maltose:phosphate 1-beta-D-glucosyltransferase, EC 2.4.1.8
   Phosphate + Maltose <-> D-Glucose + beta-D-Glucose 1-phosphate  (cytosol)
   Genes: 1597__SBML_DOTsSBML_DOT__peg_._893

4. alpha,alpha-Trehalose-6-phosphate phosphoglucohydrolase, EC 3.2.1.122, 3.2.1.93
   H2O + Trehalose 6-phosphate <-> D-Glucose + D-glucose-6-phosphate  (cytosol)
   Genes: 1597__SBML_DOTsSBML_DOT__peg_._232 or 1597__SBML_DOTsSBML_DOT__peg_._503

5. Maltodextrin glucosidase (maltotriose), EC 2.4.1.8, 3.2.1.20
   H2O + Amylotriose <-> D-Glucose + Maltose  (cytosol)
   Genes: 1597__SBML_DOTsSBML_DOT__peg_._2669 or 1597__SBML_DOTsSBML_DOT__peg_._890 or 1597__SBML_DOTsSBML_DOT__peg_._891

6. maltose glucohydrolase, EC 3.2.1.20
   H2O + Maltose -> 2 D-Glucose  (cytosol)
   Genes: (1597__SBML_DOTsSBML_DOT__peg_._2669 or 1597__SBML_DOTsSBML_DOT__peg_._890 or 1597__SBML_DOTsSBML_DOT__peg_._891) or 1597__SBML_DOTsSBML_DOT__peg_._230 or 1597__SBML_DOTsSBML_DOT__peg_._2658

7. beta-D-Glucose 1-phosphate 1,6-phosphomutase, EC 5.4.2.6
   beta-D-Glucose 1-phosphate <-> beta-D-Glucose 6-phosphate  (cytosol)
   Genes: 1597__SBML_DOTsSBML_DOT__peg_._894 or 1597__SBML_DOTsSBML_DOT__peg_._894

8. cellobiose glucohydrolase, EC 3.2.1.21
   H2O + CELB -> 2 beta-D-Glucose  (cytosol)
   Genes: 1597__SBML_DOTsSBML_DOT__peg_._585

9. 3-phospho-D-glyceroyl-phosphate:alpha-D-glucose-1-phosphate 6-phosphotransferase, EC 2.7.1.106
   H+ + Glucose-1-phosphate + 1,3-Bisphospho-D-glycerate <-> 3-Phosphoglycerate + alpha-D-glucose-1,6-biphosphate  (cytosol)
   Genes: 1597__SBML_DOTsSBML_DOT__peg_._1506

10. Maltose-6'-phosphate 6-phosphoglucohydrolase, EC 3.2.1.122
   H2O + maltose-6-phosphate -> D-Glucose + D-glucose-6-phosphate  (cytosol)
   Genes: 1597__SBML_DOTsSBML_DOT__peg_._2698

11. cellobiose glucohydrolase, EC 3.2.1.21, 3.2.1.74
   H2O + CELB -> 2 D-Glucose  (cytosol)
   Genes: 1597__SBML_DOTsSBML_DOT__peg_._585

Genes: 1597__SBML_DOTsSBML_DOT__peg_._2669, 1597__SBML_DOTsSBML_DOT__peg_._890, 1597__SBML_DOTsSBML_DOT__peg_._891, 1597__SBML_DOTsSBML_DOT__peg_._230, 1597__SBML_DOTsSBML_DOT__peg_._2658, 1597__SBML_DOTsSBML_DOT__peg_._1307, 1597__SBML_DOTsSBML_DOT__peg_._1308, 1597__SBML_DOTsSBML_DOT__peg_._893, 1597__SBML_DOTsSBML_DOT__peg_._585, 1597__SBML_DOTsSBML_DOT__peg_._1506, 1597__SBML_DOTsSBML_DOT__peg_._894, 1597__SBML_DOTsSBML_DOT__peg_._232, 1597__SBML_DOTsSBML_DOT__peg_._503, 1597__SBML_DOTsSBML_DOT__peg_._2698

Subsystem: Starch and sucrose metabolism